One subsystem of AGORA2 Corynebacterium variabile Mu292, a genome-scale metabolic model of Corynebacterium variabile Mu292, version 2.01: 18 reactions and 15 genes.

- ATP + 2-deoxy-D-ribose => 2-deoxy-D-ribose 5-phosphate(2-) + ADP + H+ in the cytosol. Deoxyribokinase (EC 2.7.1.15), encoded by CVAR292_RS05615.
- 2-deoxy-D-ribose 5-phosphate(2-) <=> Acetaldehyde + Glyceraldehyde 3-phosphate in the cytosol. 2-Deoxy-D-ribose-5-phosphate acetaldehyde-lyase (EC 4.1.2.4), encoded by CVAR292_RS12390.
- Glyceraldehyde 3-phosphate + Sedoheptulose 7-phosphate <=> D-Erythrose 4-phosphate + D-Fructose 6-phosphate in the cytosol. Transaldolase (EC 2.2.1.2), encoded by CVAR292_RS09270.
- Sedoheptulose 1,7-bisphosphate <=> Dihydroxyacetone phosphate + D-Erythrose 4-phosphate in the cytosol. Sedoheptulose 1,7-bisphosphate D-glyceraldehyde-3-phosphate-lyase (EC 4.1.2.13), encoded by CVAR292_RS10290.
- D-Erythrose 4-phosphate + D-xylulose 5-phosphate(2-) <=> D-Fructose 6-phosphate + Glyceraldehyde 3-phosphate in the cytosol. Transketolase (EC 2.2.1.1), encoded by CVAR292_RS09275.
- alpha-D-Ribose 5-phosphate + D-xylulose 5-phosphate(2-) <=> Glyceraldehyde 3-phosphate + Sedoheptulose 7-phosphate in the cytosol. Transketolase (EC 2.2.1.1), encoded by CVAR292_RS09275.
- ATP + Sedoheptulose 7-phosphate => ADP + H+ + Sedoheptulose 1,7-bisphosphate in the cytosol. ATPSedoheptulose 7-phosphate 1-phosphotransferase (EC 2.7.1.11), encoded by CVAR292_RS07050.
- beta-D-glucose 6-phosphate + NADP+ <=> 6-phospho-D-glucono-1,5-lactone + H+ + NADPH in the cytosol. beta-D-Glucose-6-phosphateNADP+ 1-oxoreductase (EC 1.1.1.49), encoded by CVAR292_RS09265.
- D-Glucose 6-phosphate + NADP+ <=> 6-phospho-D-glucono-1,5-lactone + H+ + NADPH in the cytosol. Glucose 6-Phosphate Dehydrogenase (EC 1.1.1.363, 1.1.1.49), encoded by CVAR292_RS09265.
- 6-phospho-D-glucono-1,5-lactone + H2O => 6-Phospho-D-gluconate + H+ in the cytosol. 6-Phosphogluconolactonase (EC 3.1.1.31), encoded by CVAR292_RS09255.
- 6-Phospho-D-gluconate + NADP+ => CO2 + NADPH + D-ribulose 5-phosphate(2-) in the cytosol. Phosphogluconate Dehydrogenase (EC 1.1.1.351, 1.1.1.44), encoded by CVAR292_RS13145.
- D-ribulose 5-phosphate(2-) <=> D-xylulose 5-phosphate(2-) in the cytosol. Ribulose 5-Phosphate 3-Epimerase (EC 5.1.3.1), encoded by CVAR292_RS09180.
- alpha-D-Ribose 5-phosphate <=> D-ribulose 5-phosphate(2-) in the cytosol. Ribose-5-Phosphate Isomerase (EC 5.3.1.6), encoded by CVAR292_RS04690.
- 6-Phospho-D-gluconate + NAD+ => CO2 + NADH + D-ribulose 5-phosphate(2-) in the cytosol. phosphogluconate dehydrogenase, NAD-dependent, encoded by CVAR292_RS13145.
- ATP + D-gluconate => 6-Phospho-D-gluconate + ADP + H+ in the cytosol. gluconokinase (EC 2.7.1.12), encoded by CVAR292_RS09865 or CVAR292_RS09860.
- ATP + D-ribose => ADP + H+ + alpha-D-Ribose 5-phosphate in the cytosol. Ribokinase (EC 2.7.1.15), encoded by CVAR292_RS05615.
- ATP + alpha-D-Ribose 5-phosphate <=> AMP + H+ + 5-Phospho-alpha-D-ribose 1-diphosphate in the cytosol. Phosphoribosylpyrophosphate Synthetase (EC 2.7.6.1), encoded by CVAR292_RS06230.
- ATP + D-xylulose => ADP + H+ + D-xylulose 5-phosphate(2-) in the cytosol. Xylulokinase (EC 2.7.1.17), encoded by CVAR292_RS11445.

Genes: CVAR292_RS05615, CVAR292_RS12390, CVAR292_RS10290, CVAR292_RS09265, CVAR292_RS13145, CVAR292_RS09865, CVAR292_RS09860, CVAR292_RS07050, CVAR292_RS09255, CVAR292_RS06230, CVAR292_RS09180, CVAR292_RS04690, CVAR292_RS09270, CVAR292_RS09275, CVAR292_RS11445

Subsystem: Pentose phosphate pathway